One subsystem of KBase model GCF_000196015.1, a genome-scale metabolic model of Cupriavidus metallidurans CH34: 5 reactions and 12 genes.
The model file names no subsystems; reactions are grouped by the subsystem or pathway that their identifiers have in BiGG, VMH, KEGG or MetaCyc, so a group may be only a fragment of its pathway.

reaction | equation | compartment | EC | gene rule | PMID
gamma-L-Glutamyl-L-cysteine:glycine ligase (ADP-forming) | ATP + Glycine + gamma-Glutamylcysteine → ADP + Phosphate + GSH + H+ | cytosol | 6.3.2.3 | RMET_RS01235 | -
Glutathione:hydrogen-peroxide oxidoreductase | H2O2 + 2 GSH → 2 H2O + Oxidized glutathione | cytosol | 1.11.1.9 | RMET_RS00105 and RMET_RS14705 | -
glutathione:NADP+ oxidoreductase | NADP + 2 GSH ⇌ NADPH + H+ + Oxidized glutathione | cytosol | 1.6.4.2, 1.8.1.7 | RMET_RS17850 | -
glutathione gamma-glutamylaminopeptidase | H2O + GSH ⇌ L-Glutamate + Cys-Gly | cytosol | 2.3.2.2, 3.4.19.13 | RMET_RS09810 and RMET_RS20930 and RMET_RS04880 and RMET_RS04120 | -
L-cysteinylglycine dipeptidase | H2O + Cys-Gly ⇌ Glycine + L-Cysteine | cytosol | 3.4.11.1, 3.4.11.2, 3.4.11.23 | RMET_RS07225 or RMET_RS14085 or RMET_RS04415 or RMET_RS07085 or RMET_RS07085 | -

Genes: RMET_RS01235, RMET_RS07225, RMET_RS14085, RMET_RS04415, RMET_RS07085, RMET_RS00105, RMET_RS14705, RMET_RS09810, RMET_RS20930, RMET_RS04880, RMET_RS04120, RMET_RS17850

Subsystem: Glutathione metabolism